AGORA2 Escherichia coli P0301867 5, a genome-scale metabolic model of Escherichia coli P0301867 5: subsystems with one or two reactions

- 3-hydroxypropanoyl-CoA(4-) ⇌ H2O + acryloyl-CoA(4-) in the cytosol. 3-Hydroxypropionyl-CoA hydro-lyase, encoded by ECP03018675_RS14655 or ECP03018675_RS23040.
Subsystem: Carbon fixation pathways in prokaryotes

- CoA + 3-Oxoadipyl-CoA → Acetyl-CoA + Succinyl-CoA in the cytosol. 3-oxoadipyl-CoA thiolase (EC 2.3.1.174), no gene assigned.
Subsystem: Benzoate degradation

- 4-Aminobutanal + H2O + NAD+ → 4-Aminobutanoate + 2 H+ + NADH in the cytosol. Aminobutyraldehyde Dehydrogenase (EC 1.2.1.-, 1.2.1.19, 1.2.1.3), encoded by ECP03018675_RS09845.
- L-aspartate + H+ → beta-alanine + CO2 in the cytosol. Aspartate 1-Decarboxylase (EC 4.1.1.11, 4.1.1.15), encoded by 1116069.3.479.peg.
Subsystem: Beta-alanine metabolism

- H2O + Isochorismate → 2,3-Dihydro-2,3-dihydroxybenzoate + Pyruvate in the cytosol. isochorismatase (EC 3.3.2.1), encoded by ECP03018675_RS04920.
- 2,3-Dihydro-2,3-dihydroxybenzoate + NAD+ ⇌ 2,3-Dihydroxybenzoate + H+ + NADH in the cytosol. 2,3-dihydro-2,3-dihydroxybenzoate dehydrogenase (EC 1.3.1.28), encoded by ECP03018675_RS04925.
Subsystem: Biosynthesis of siderophore group nonribosomal peptides

- dTTP + D-Glucose 1-phosphate + H+ → dTDP-glucose(2-) + Diphosphate in the cytosol. Glucose-1-Phosphate Thymidylyltransferase (EC 2.7.7.24), encoded by ECP03018675_RS22760 or ECP03018675_RS03880 or ECP03018675_RS13040.
- dTDP-glucose(2-) → dTDP-4-dehydro-6-deoxy-alpha-D-glucose(2-) + H2O in the cytosol. DTDPglucose 4, 6-Dehydratase (EC 4.2.1.46), encoded by ECP03018675_RS22755 or ECP03018675_RS13050.
Subsystem: Nucleotide sugar metabolism

- H2O + Lactulose → D-Fructose + D-Galactose in the cytosol. B-galactosidase (Lactulose), encoded by 1116069.3.734_12.peg.
Subsystem: Heparan sulfate degradation

- L-Glutamyl-tRNA(Glu) + H+ + NADPH → L-Glutamate 1-semialdehyde + NADP+ + tRNA (Glu) in the cytosol. glutamyl-tRNA reductase (EC 1.2.1.70), encoded by ECP03018675_RS08320.
- ATP + L-glutamate + tRNA (Glu) → AMP + L-Glutamyl-tRNA(Glu) + Diphosphate in the cytosol. Glutamyl-tRNA synthetase (EC 6.1.1.17), encoded by ECP03018675_RS14890.
Subsystem: tRNA Charging

- CO2 + H2O ⇌ H+ + Bicarbonate in the cytosol. Carboxylic Acid Dissociation (EC 4.2.1.1), encoded by ECP03018675_RS02510 or ECP03018675_RS03775.
Subsystem: Miscellaneous

- Isopentenyl diphosphate ⇌ Dimethylallyl diphosphate in the cytosol. Isopentenyl-Diphosphate D-Isomerase (EC 5.3.3.2), encoded by ECP03018675_RS17360.
Subsystem: Squalene and cholesterol synthesis

- H2O + Diphosphate → H+ + 2 phosphate in the cytosol. Inorganic Diphosphatase (EC 3.6.1.1), encoded by ECP03018675_RS25355.
Subsystem: Oxidative phosphorylation

- ATP + Lipoate ⇌ lipoyl-AMP(1-) + Diphosphate in the cytosol. RE1944 (EC 2.3.1.65), encoded by ECP03018675_RS29810 or ECP03018675_RS29815.
Subsystem: Lipoate metabolism

- ATP + H2O + Selenide → AMP + phosphate + Selenophosphate in the cytosol. Selenophosphate Synthase (EC 2.7.9.3), encoded by ECP03018675_RS11425.
Subsystem: Selenoamino acid metabolism

- Naphthyl-2-methyl-succinic acid + Succinyl-CoA ⇌ Naphthyl-2-methyl-succinyl-CoA + Succinate in the cytosol. Acetyl-CoA:acetoacetyl-CoA transferase, alpha subunit (EC 2.8.3.8) (EC 2.8.3.-), encoded by (ECP03018675_RS11065 or ECP03018675_RS14070) and (ECP03018675_RS14065 or ECP03018675_RS11065).
Subsystem: Naphthalene degradation